Pentose and glucuronate interconversions - Pseudoalteromonas sp. NC201
KEGG pathway psen00040
Organism: Pseudoalteromonas sp. NC201 (Prokaryotes > Bacteria > other Gammaproteobacteria > Pseudoalteromonas)
Projected from a reference pathway through KEGG orthologs, so not all of it need apply to this organism.
Class: Metabolism > Carbohydrate metabolism

## Reactions
  UDP-glucose <=> UDP-glucuronate. UDP-glucose + H2O + 2 NAD+ <=> UDP-glucuronate + 2 NADH + 2 H+ (R00286, EC 1.1.1.22). Catalysed by UDPglucose 6-dehydrogenase: ugd (PNC201_17420).
  D-Glucose 1-phosphate => UDP-glucose. UTP + D-Glucose 1-phosphate <=> Diphosphate + UDP-glucose (R00289, EC 2.7.7.9). Catalysed by UTP--glucose-1-phosphate uridylyltransferase: galU1 (PNC201_02890), galU2 (PNC201_05605).
  2,5-Dioxopentanoate => 2-Oxoglutarate. 2,5-Dioxopentanoate + NADP+ + H2O <=> 2-Oxoglutarate + NADPH + H+ (R00264, EC 1.2.1.26). Catalysed by 2,5-dioxopentanoate dehydrogenase: aldH (PNC201_08060).
  D-Ribulose 5-phosphate <=> D-Xylulose 5-phosphate (R01529, EC 5.1.3.1). Catalysed by ribulose-phosphate 3-epimerase: rpe (PNC201_16125).

## Compounds on the reference map, across all species
Pyruvate; 2-Oxoglutarate; UDP-glucose; D-Glucose 1-phosphate; Glycerone phosphate; Glycerol; UDP-glucuronate; D-Xylose; D-Glucuronate; D-Ribulose 5-phosphate; 2-Dehydro-3-deoxy-D-gluconate; D-Arabinose; D-Xylulose 5-phosphate; L-Arabinose; Glycolaldehyde; D-Ribulose; D-Xylulose; L-Xylulose; D-Galacturonate; Xylitol; 2,5-Dioxopentanoate; Pectate; Ribitol; D-Lyxose; D-Xylonate; L-Ribulose; D-Mannonate; L-Arabitol; D-Tagaturonate; 3-Dehydro-L-gulonate; Pectin; CDP-ribitol; L-Gulonate; D-Altronate; D-Fructuronate; D-Ribitol 5-phosphate; L-Ribulose 5-phosphate; L-Lyxose; D-Arabitol; D-Xylonolactone; Digalacturonate; L-Glyceraldehyde; D-Xylono-1,4-lactone; beta-D-Glucuronoside; L-Xylulose 5-phosphate; 2-Dehydro-3-deoxy-D-xylonate; 5-Dehydro-4-deoxy-D-glucuronate; (4S)-4,6-Dihydroxy-2,5-dioxohexanoate; (4R,5S)-4,5,6-Trihydroxy-2,3-dioxohexanoate; D-Glucuronate 1-phosphate; L-Xylonate; L-Lyxonate; 4-(4-Deoxy-alpha-D-gluc-4-enuronosyl)-D-galacturonate; L-Xylulose 1-phosphate; 3-Dehydro-L-gulonate 6-phosphate; L-Galactonate; 2-Dehydro-3-deoxy-L-galactonate; D-Ribulose 1-phosphate; 4-Deoxy-L-threo-hex-4-enopyranuronate

## Related pathways
  Glycolysis / Gluconeogenesis; Citrate cycle (TCA cycle); Pentose phosphate pathway; Galactose metabolism; Ascorbate and aldarate metabolism; Amino sugar and nucleotide sugar metabolism; Glycerolipid metabolism; Inositol phosphate metabolism; Riboflavin metabolism
